EMBL GEMs Parascardovia denticolens DSM 10105 JCM 12538: Exchange and demand reactions
Organism: Parascardovia denticolens DSM 10105 JCM 12538
112 reactions.

Boundary reactions, extracellular space, both ways: (R)-Propane-1,2-diol; D-Glucose; H2O; Meso-2,6-Diaminoheptanedioate; H+; L-Leucine; 4-Aminobenzoate; L-Alanine; Chloride; L-alanine-D-glutamate-meso-2,6-diaminoheptanedioate-D-alanine; Dextrin; L-Arabinose; L Arabinitol; Acetaldehyde; Choline; Phosphate; Riboflavin; Adenosine; Ammonium; Adenine; Agmatine; D-Alanine; L-Glutamine; Glycine; L-Serine; L-Threonine; L-Arginine; Cys-Gly; Maltose; Maltotriose; Starch n=1200 repeat units (300 repeat units amylose, 900 repeat units amylopectin, corresponds to potatoe starch); Amylose (n=300 repeat units, alpha-1,4-glc); N-Acetyl-D-glucosamine(anhydrous)N-Acetylmuramic acid; Fe3+; L-Lysine; L-Phenylalanine; Potassium; L-Proline; Beta-Alanine; Benzoate; Calcium; Cellulose (n=6 repeating units); Chorismate; Magnesium; Mn2+; Co2+; Zinc; Succinate; CMP; CO2; Coenzyme A; L-Carnitine; Cu2+; O2; Cytidine; 2-Dehydro-3-deoxy-D-gluconate; Dimethyl sulfide; Dimethyl sulfoxide; Deoxyribose; D-Serine; Hexadecenoate (n-C16:1); Octadecenoate (n-C18:1); Fe2+; Folate; Reduced glutathione; D-Gluconate; Beta-1,3/1,4-glucan (Barley, n=6, Glc beta1->3,4 Glc); Beta-1,3/1,4-glucan (Barley, n=4, Glc beta1->3,4 Glc); D-Glyceraldehyde; Glycine betaine; Glycolate; Glycogen (n=1500 repeat units) (glc alpha 1,4/6 glc); Glycerol; Oxidized glutathione; Hydrogen peroxide; Guanine; Hydrogen sulfide; L-Histidine; Hypoxanthine; L-Isoleucine; Myo-Inositol; Alpha L Arabinan; Lactose; Laminaribiose; Maltoheptaose; Maltohexaose; Melibiose; L-Methionine; Undecaprenyl-diphospho-N-acetylmuramoyl-(N-acetylglucosamine)-L-ala-D-glu-meso-2,6-diaminopimeloyl-D-ala-D-ala; Nicotinate; Nicotinamide; Nitrite; Uridine; Undecaprenyl diphosphate galactose-rhamnose-mannose-abequose-acetyl; Phthiocerol dimycocerosate A (Mtb); O-Phospho-L-serine; Putrescine; Pullulan (n=1200 repeat units, alpha-1,4 and alph-1,6 bounds); L-Tryptophan; L-Tyrosine; L-Valine; Raffinose; D-Ribose; L-tartrate; Thymidine; Uracil; Xanthine; Xylotriose; D-Xylose; Xylobiose.
Boundary reactions, cytosol, leaves the system: 2-Octaprenyl-6-hydroxyphenol; 4-Hydroxy-benzyl alcohol.